# Phosphatidylcholine Biosynthesis PC(14:1(9Z)/22:1(13Z)) (SMP0086780, PW087799)

Organism: Rattus norvegicus
Category: Metabolite Pathway / Metabolic
Propagated by homology from PW015137

## Summary
Phosphatidylcholines (PC) are a class of phospholipids that incorporate a phosphocholine headgroup into a diacylglycerol backbone. They are the most abundant phospholipid in eukaryotic cell membranes and has both structural and signalling roles. In eukaryotes, there exist two phosphatidylcholine biosynthesis pathways: the Kennedy pathway and the methylation pathway. The Kennedy pathway begins with the direct phosphorylation of free choline into phosphocholine followed by conversion into CDP-choline and subsequently phosphatidylcholine. It is the major synthesis route in animals. The methylation pathway involves the 3 successive methylations of phosphatidylethanolamine to form phosphatidylcholine. The first reaction of the Kennedy pathway involves the cytosol-localized enzyme choline/ethanolamine kinase catalyzing the conversion of choline into phosphocholine. Second, choline-phosphate cytidylyltransferase, localized to the endoplasmic reticulum membrane, catalyzes the conversion of phosphocholine to CDP-choline. Last, choline/ethanolaminephosphotransferase catalyzes phosphatidylcholine biosynthesis from CDP-choline. It requires either magnesium or manganese ions as cofactors. A parallel Kennedy pathway forms phosphatidylethanolamine from ethanolamine - the only difference being a different enzyme, ethanolamine-phosphate cytidylyltransferase, catalyzing the second step. Phosphatidylethanolamine is also synthesized from phosphatidylserine in the mitochondrial membrane by phosphatidylserine decarboxylase. Phosphatidylethanolamine funnels into the methylation pathway in which phosphatidylethanolamine N-methyltransferase (PEMT) then catalyzes three sequential N-methylation steps to convert phosphatidylethanolamine to phosphatidylcholine. PEMT uses S-adenosyl-L-methionine as a methyl donor.

## Reactions
1. PS(14:1(9Z)/22:1(13Z)) => Carbon dioxide + PE(14:1(9Z)/22:1(13Z)); catalysed by Phosphatidylserine decarboxylase proenzyme, mitochondrial (Pisd)
2. Transport: PE(14:1(9Z)/22:1(13Z)) [Mitochondrial Inner Membrane] => PE(14:1(9Z)/22:1(13Z)) [Mitochondrial membrane]
3. Transport: PE(14:1(9Z)/22:1(13Z)) [Endoplasmic Reticulum Membrane] => PE(14:1(9Z)/22:1(13Z)) [Mitochondrial membrane]
4. S-Adenosylmethionine + PE(14:1(9Z)/22:1(13Z)) => S-Adenosylhomocysteine + PE-NMe(14:1(9Z)/22:1(13Z)); catalysed by Phosphatidylethanolamine N-methyltransferase (Pemt)
5. S-Adenosylmethionine + PE-NMe(14:1(9Z)/22:1(13Z)) => PE-NMe2(14:1(9Z)/22:1(13Z)) + S-Adenosylhomocysteine; catalysed by Phosphatidylethanolamine N-methyltransferase (Pemt); EC 2.1.1.71
6. PE-NMe2(14:1(9Z)/22:1(13Z)) + S-Adenosylmethionine => PC(14:1(9Z)/22:1(13Z)) + S-Adenosylhomocysteine; catalysed by Phosphatidylethanolamine N-methyltransferase (Pemt); EC 2.1.1.71
7. Transport: PC(14:1(9Z)/22:1(13Z)) [Endoplasmic Reticulum Membrane] => PC(14:1(9Z)/22:1(13Z)) [Mitochondrial membrane]
8. Ethanolamine + Adenosine triphosphate => Adenosine diphosphate + Hydrogen Ion + O-Phosphoethanolamine; catalysed by Choline/ethanolamine kinase (Chka); EC 2.7.1.82
9. Cytidine triphosphate + O-Phosphoethanolamine => CDP-Ethanolamine + Pyrophosphate; catalysed by Ethanolamine-phosphate cytidylyltransferase (Pcyt2); EC 2.7.7.14
10. CDP-Ethanolamine + DG(14:1(9Z)/22:1(13Z)/0:0) => Cytidine monophosphate + PE(14:1(9Z)/22:1(13Z)); catalysed by Cholinephosphotransferase 1 (Chpt1)
11. Choline + Adenosine triphosphate => Adenosine diphosphate + Phosphorylcholine; catalysed by Choline/ethanolamine kinase (Chka)
12. Cytidine triphosphate + Phosphorylcholine => CDP-Choline + Pyrophosphate; catalysed by Choline-phosphate cytidylyltransferase (Pcyt1a); EC 2.7.7.15
13. DG(14:1(9Z)/22:1(13Z)/0:0) + CDP-Choline => Cytidine monophosphate + PC(14:1(9Z)/22:1(13Z)) + Hydrogen Ion; catalysed by Cholinephosphotransferase 1 (Chpt1)

## Proteins
Phosphatidylethanolamine N-methyltransferase (Pemt, Q08388); Phosphatidylserine decarboxylase proenzyme, mitochondrial (Pisd, D3ZAW2); Choline-phosphate cytidylyltransferase A (Pcyt1a, P19836); Ethanolamine-phosphate cytidylyltransferase (Pcyt2, O88637); Choline kinase alpha (Chka, Q01134); Cholinephosphotransferase 1 (Chpt1, Q66H21)

## Metabolites
Adenosine diphosphate; Adenosine triphosphate; CDP-Choline; CDP-Ethanolamine; Carbon dioxide; Choline; Cytidine monophosphate; Cytidine triphosphate; DG(14:1(9Z)/22:1(13Z)/0:0); Ethanolamine; Hydrogen Ion; O-Phosphoethanolamine; PC(14:1(9Z)/22:1(13Z)); PE(14:1(9Z)/22:1(13Z)); PE-NMe(14:1(9Z)/22:1(13Z)); PE-NMe2(14:1(9Z)/22:1(13Z)); PS(14:1(9Z)/22:1(13Z)); Phosphorylcholine; Pyrophosphate; S-Adenosylhomocysteine; S-Adenosylmethionine

## References
PMID 10493918, PMID 15489334, PMID 22673903, PMID 2166941, PMID 8381041